A KEGG organism pathway
Organism: Frondihabitans sucicola (Prokaryotes > Bacteria > Actinomycetota > Frondihabitans)
The steps and any description are KEGG's general ones. This genome's genes are matched to them by orthology.

Reaction sequence 1:
Step 1: Pyruvate => (S)-2-Acetolactate. (S)-2-Acetolactate + CO2 <=> 2 Pyruvate (R00226, EC 2.2.1.6). Catalysed by acetolactate synthase I/II/III large subunit: GCM10025867_34770; acetolactate synthase I/III small subunit: ilvH (GCM10025867_34760).
Step 2: (S)-2-Acetolactate <=> 3-Hydroxy-3-methyl-2-oxobutanoic acid (R05071, EC 1.1.1.86). Catalysed by ketol-acid reductoisomerase: ilvC (GCM10025867_34750).
Step 3: 3-Hydroxy-3-methyl-2-oxobutanoic acid => (R)-2,3-Dihydroxy-3-methylbutanoate. (R)-2,3-Dihydroxy-3-methylbutanoate + NADP+ <=> 3-Hydroxy-3-methyl-2-oxobutanoic acid + NADPH + H+ (R04440, EC 1.1.1.86). Catalysed by ketol-acid reductoisomerase: ilvC.
Alternative to steps 2-3: (S)-2-Acetolactate => (R)-2,3-Dihydroxy-3-methylbutanoate. (R)-2,3-Dihydroxy-3-methylbutanoate + NADP+ <=> (S)-2-Acetolactate + NADPH + H+ (R04439, EC 1.1.1.86). Catalysed by ketol-acid reductoisomerase: ilvC.
Step 4: (R)-2,3-Dihydroxy-3-methylbutanoate => 3-Methyl-2-oxobutanoic acid. (R)-2,3-Dihydroxy-3-methylbutanoate <=> 3-Methyl-2-oxobutanoic acid + H2O (R04441, EC 4.2.1.9). Catalysed by dihydroxy-acid dehydratase: ilvD (GCM10025867_34780).
Step 5: 3-Methyl-2-oxobutanoic acid <=> L-Valine. L-Valine + 2-Oxoglutarate <=> 3-Methyl-2-oxobutanoic acid + L-Glutamate (R01214, EC 2.6.1.42). Catalysed by branched-chain amino acid aminotransferase: ilvE (GCM10025867_34680).
Step 6: New starting compound: 2-Oxobutanoate => (S)-2-Aceto-2-hydroxybutanoate. Pyruvate + 2-Oxobutanoate <=> (S)-2-Aceto-2-hydroxybutanoate + CO2 (R08648, EC 2.2.1.6). Catalysed by acetolactate synthase I/II/III large subunit: GCM10025867_34770; acetolactate synthase I/III small subunit: ilvH.
Step 7: (S)-2-Aceto-2-hydroxybutanoate <=> (R)-3-Hydroxy-3-methyl-2-oxopentanoate (R05069, EC 1.1.1.86). Catalysed by ketol-acid reductoisomerase: ilvC.
Step 8: (R)-3-Hydroxy-3-methyl-2-oxopentanoate => (R)-2,3-Dihydroxy-3-methylpentanoate. (R)-2,3-Dihydroxy-3-methylpentanoate + NADP+ <=> (R)-3-Hydroxy-3-methyl-2-oxopentanoate + NADPH + H+ (R05068, EC 1.1.1.86). Catalysed by ketol-acid reductoisomerase: ilvC.
Step 9: (R)-2,3-Dihydroxy-3-methylpentanoate => (S)-3-Methyl-2-oxopentanoic acid. (R)-2,3-Dihydroxy-3-methylpentanoate <=> (S)-3-Methyl-2-oxopentanoic acid + H2O (R05070, EC 4.2.1.9). Catalysed by dihydroxy-acid dehydratase: ilvD.
Step 10: (S)-3-Methyl-2-oxopentanoic acid <=> L-Isoleucine. L-Isoleucine + 2-Oxoglutarate <=> (S)-3-Methyl-2-oxopentanoic acid + L-Glutamate (R02199, EC 2.6.1.42). Catalysed by branched-chain amino acid aminotransferase: ilvE.

Reaction sequence 2:
Step 1: Oxaloacetate + Acetyl-CoA => Citrate. Citrate + CoA <=> Acetyl-CoA + H2O + Oxaloacetate (R00351, EC 2.3.3.1). Catalysed by citrate synthase: gltA (GCM10025867_20680), GCM10025867_35360.
Step 2: Citrate => Isocitrate. Citrate <=> cis-Aconitate + H2O (R01325, EC 4.2.1.3). Catalysed by aconitate hydratase: GCM10025867_30270. Then: Isocitrate <=> cis-Aconitate + H2O (R01900, EC 4.2.1.3). Catalysed by aconitate hydratase: GCM10025867_30270. Alternatively: Citrate <=> Isocitrate (R01324, EC 4.2.1.3). Catalysed by aconitate hydratase: GCM10025867_30270.
Step 3: Isocitrate => 2-Oxoglutarate. Isocitrate + NADP+ <=> Oxalosuccinate + NADPH + H+ (R01899, EC 1.1.1.42). Catalysed by isocitrate dehydrogenase: GCM10025867_14140. Then: Oxalosuccinate <=> 2-Oxoglutarate + CO2 (R00268, EC 1.1.1.42). Catalysed by isocitrate dehydrogenase: GCM10025867_14140. Alternatively: Isocitrate + NADP+ <=> 2-Oxoglutarate + CO2 + NADPH + H+ (R00267, EC 1.1.1.42). Catalysed by isocitrate dehydrogenase: GCM10025867_14140.

Reaction sequence 3:
Step 1: 3-Methyl-2-oxobutanoic acid + Acetyl-CoA => alpha-Isopropylmalate. alpha-Isopropylmalate + CoA <=> Acetyl-CoA + 3-Methyl-2-oxobutanoic acid + H2O (R01213, EC 2.3.3.13). Catalysed by 2-isopropylmalate synthase: GCM10025867_31540, GCM10025867_35820.
Step 2: alpha-Isopropylmalate => (2R,3S)-3-Isopropylmalate. alpha-Isopropylmalate <=> 2-Isopropylmaleate + H2O (R03968, EC 4.2.1.33). Catalysed by 3-isopropylmalate/(R)-2-methylmalate dehydratase large subunit: GCM10025867_34590; 3-isopropylmalate/(R)-2-methylmalate dehydratase small subunit: leuD (GCM10025867_34580). Then: (2R,3S)-3-Isopropylmalate <=> 2-Isopropylmaleate + H2O (R04001, EC 4.2.1.33). Catalysed by 3-isopropylmalate/(R)-2-methylmalate dehydratase large subunit: GCM10025867_34590; 3-isopropylmalate/(R)-2-methylmalate dehydratase small subunit: leuD.
Step 3: (2R,3S)-3-Isopropylmalate => 4-Methyl-2-oxopentanoate. (2R,3S)-3-Isopropylmalate + NAD+ <=> (2S)-2-Isopropyl-3-oxosuccinate + NADH + H+ (R04426, EC 1.1.1.85). Catalysed by 3-isopropylmalate dehydrogenase: leuB (GCM10025867_34690). Then: 4-Methyl-2-oxopentanoate + CO2 <=> (2S)-2-Isopropyl-3-oxosuccinate (R01652). Non-enzymatic.

Reaction sequence 4 (genes listed for only part of it):
Step 1: L-Glutamate => N-Acetyl-L-glutamate. Acetyl-CoA + L-Glutamate <=> CoA + N-Acetyl-L-glutamate (R00259, EC 2.3.1.1). Catalysed by amino-acid N-acetyltransferase: GCM10025867_10750; glutamate N-acetyltransferase / amino-acid N-acetyltransferase: argJ (GCM10025867_24340).
Step 2: N-Acetyl-L-glutamate => N-Acetyl-L-glutamate 5-phosphate. ATP + N-Acetyl-L-glutamate <=> ADP + N-Acetyl-L-glutamate 5-phosphate (R02649, EC 2.7.2.8). Catalysed by acetylglutamate kinase: argB (GCM10025867_24350).
Step 3: N-Acetyl-L-glutamate 5-phosphate => N-Acetyl-L-glutamate 5-semialdehyde. Reaction R03443. No gene is listed for this step.
Step 4: N-Acetyl-L-glutamate 5-semialdehyde => N-Acetylornithine. N-Acetylornithine + 2-Oxoglutarate <=> N-Acetyl-L-glutamate 5-semialdehyde + L-Glutamate (R02283, EC 2.6.1.11). Catalysed by acetylornithine/N-succinyldiaminopimelate aminotransferase: GCM10025867_24360.
Step 5: N-Acetylornithine => L-Ornithine. N-Acetylornithine + L-Glutamate <=> L-Ornithine + N-Acetyl-L-glutamate (R02282, EC 2.3.1.35). Catalysed by glutamate N-acetyltransferase / amino-acid N-acetyltransferase: argJ.

Reaction sequence 5 (genes listed for only part of it):
Step 1: Pyruvate => (R)-2-Methylmalate. Reaction R07399. No gene is listed for this step.
Step 2: (R)-2-Methylmalate => 2-Methylmaleate. (R)-2-Methylmalate <=> 2-Methylmaleate + H2O (R03896, EC 4.2.1.35). Catalysed by 3-isopropylmalate/(R)-2-methylmalate dehydratase large subunit: GCM10025867_34590; 3-isopropylmalate/(R)-2-methylmalate dehydratase small subunit: leuD.
Step 3: 2-Methylmaleate => D-erythro-3-Methylmalate. 2-Methylmaleate + H2O <=> D-erythro-3-Methylmalate (R03898, EC 4.2.1.35). Catalysed by 3-isopropylmalate/(R)-2-methylmalate dehydratase large subunit: GCM10025867_34590; 3-isopropylmalate/(R)-2-methylmalate dehydratase small subunit: leuD.
Step 4: D-erythro-3-Methylmalate => 2-Oxobutanoate. 2-Oxobutanoate + CO2 + NADH + H+ <=> D-erythro-3-Methylmalate + NAD+ (R00994, EC 1.1.1.85). Catalysed by 3-isopropylmalate dehydrogenase: leuB.

Further reactions:
L-Aspartate => 4-Phospho-L-aspartate. ATP + L-Aspartate <=> ADP + 4-Phospho-L-aspartate (R00480, EC 2.7.2.4). Catalysed by aspartate kinase: GCM10025867_38970.
4-Phospho-L-aspartate => L-Aspartate 4-semialdehyde. L-Aspartate 4-semialdehyde + Orthophosphate + NADP+ <=> 4-Phospho-L-aspartate + NADPH + H+ (R02291, EC 1.2.1.11). Catalysed by aspartate-semialdehyde dehydrogenase: asd (GCM10025867_38950).
Links 2-Oxoglutarate + L-Phenylalanine and L-Glutamate + Phenylpyruvate. L-Phenylalanine + 2-Oxoglutarate <=> Phenylpyruvate + L-Glutamate (R00694, EC 2.6.1.1). Catalysed by aspartate aminotransferase: GCM10025867_39560.
Links 2-Oxoglutarate + L-Tyrosine and L-Glutamate + 3-(4-Hydroxyphenyl)pyruvate. L-Tyrosine + 2-Oxoglutarate <=> 3-(4-Hydroxyphenyl)pyruvate + L-Glutamate (R00734, EC 2.6.1.1). Catalysed by aspartate aminotransferase: GCM10025867_39560.
2-Oxoglutarate => Succinyl-CoA. 2-Oxoglutarate + CoA + NAD+ <=> Succinyl-CoA + CO2 + NADH + H+ (R08549, EC 1.2.1.105). Catalysed by dihydrolipoyl dehydrogenase: pdhD (GCM10025867_30470); multifunctional 2-oxoglutarate metabolism enzyme: kgd (GCM10025867_33630).
2-Oxoadipate => Glutaryl-CoA. 2-Oxoadipate + CoA + NAD+ <=> Glutaryl-CoA + CO2 + NADH + H+ (R01933, EC 1.2.1.-). Catalysed by dihydrolipoyl dehydrogenase: pdhD.
2-Oxoadipate <=> L-2-Aminoadipate. L-2-Aminoadipate + 2-Oxoglutarate <=> 2-Oxoadipate + L-Glutamate (R01939, EC 2.6.1.39). Catalysed by 2-aminoadipate transaminase: GCM10025867_09140.
Pyruvate => Acetyl-CoA. Pyruvate + CoA + NAD+ <=> Acetyl-CoA + CO2 + NADH + H+ (R00209, EC 1.2.1.104). Catalysed by pyruvate dehydrogenase E1 component: GCM10025867_30850; dihydrolipoyl dehydrogenase: pdhD; pyruvate dehydrogenase E2 component (dihydrolipoyllysine-residue acetyltransferase): GCM10025867_30480.
3-Methyl-2-oxobutanoic acid => 2-Methylpropanoyl-CoA. 3-Methyl-2-oxobutanoic acid + CoA + NAD+ <=> 2-Methylpropanoyl-CoA + CO2 + NADH + H+ (R01210, EC 1.2.1.25). Catalysed by 2-oxoisovalerate dehydrogenase E1 component subunit alpha: GCM10025867_06130; 2-oxoisovalerate dehydrogenase E1 component subunit beta: GCM10025867_06120; dihydrolipoyl dehydrogenase: pdhD; 2-oxoisovalerate dehydrogenase E2 component (dihydrolipoyl transacylase): GCM10025867_06110.
2-Oxobutanoate <=> (S)-2-Aminobutanoate. (S)-2-Aminobutanoate + 2-Oxoglutarate <=> 2-Oxobutanoate + L-Glutamate (R10991, EC 2.6.1.42). Catalysed by branched-chain amino acid aminotransferase: ilvE.
(S)-3-Methyl-2-oxopentanoic acid => (S)-2-Methylbutanoyl-CoA. (S)-3-Methyl-2-oxopentanoic acid + CoA + NAD+ <=> (S)-2-Methylbutanoyl-CoA + CO2 + NADH + H+ (R03171, EC 1.2.1.25). Catalysed by 2-oxoisovalerate dehydrogenase E1 component subunit alpha: GCM10025867_06130; 2-oxoisovalerate dehydrogenase E1 component subunit beta: GCM10025867_06120; dihydrolipoyl dehydrogenase: pdhD; 2-oxoisovalerate dehydrogenase E2 component (dihydrolipoyl transacylase): GCM10025867_06110.
Oxaloacetate <=> L-Aspartate. L-Aspartate + 2-Oxoglutarate <=> Oxaloacetate + L-Glutamate (R00355, EC 2.6.1.1). Catalysed by aspartate aminotransferase: GCM10025867_39560.
alpha-Isopropylmalate => (2R,3S)-3-Isopropylmalate. (2R,3S)-3-Isopropylmalate <=> alpha-Isopropylmalate (R10170, EC 4.2.1.33). Catalysed by 3-isopropylmalate/(R)-2-methylmalate dehydratase large subunit: GCM10025867_34590; 3-isopropylmalate/(R)-2-methylmalate dehydratase small subunit: leuD.
(2R,3S)-3-Isopropylmalate => 4-Methyl-2-oxopentanoate. (2R,3S)-3-Isopropylmalate + NAD+ <=> 4-Methyl-2-oxopentanoate + CO2 + NADH + H+ (R10052, EC 1.1.1.85). Catalysed by 3-isopropylmalate dehydrogenase: leuB.
4-Methyl-2-oxopentanoate <=> L-Leucine. L-Leucine + 2-Oxoglutarate <=> 4-Methyl-2-oxopentanoate + L-Glutamate (R01090, EC 2.6.1.42). Catalysed by branched-chain amino acid aminotransferase: ilvE.
4-Methyl-2-oxopentanoate => 3-Methylbutanoyl-CoA. 4-Methyl-2-oxopentanoate + CoA + NAD+ <=> 3-Methylbutanoyl-CoA + CO2 + NADH + H+ (R01651, EC 1.2.1.25). Catalysed by 2-oxoisovalerate dehydrogenase E1 component subunit alpha: GCM10025867_06130; 2-oxoisovalerate dehydrogenase E1 component subunit beta: GCM10025867_06120; dihydrolipoyl dehydrogenase: pdhD; 2-oxoisovalerate dehydrogenase E2 component (dihydrolipoyl transacylase): GCM10025867_06110.
L-Alanine <=> Pyruvate. L-Alanine + Glyoxylate <=> Pyruvate + Glycine (R00369, EC 2.6.1.-). Catalysed by 2-aminoadipate transaminase: GCM10025867_09140.
2-(2'-Methylthio)ethylmalic acid <=> 3-(2'-Methylthio)ethylmalic acid (R08620, EC 4.2.1.170). Catalysed by 3-isopropylmalate/(R)-2-methylmalate dehydratase large subunit: GCM10025867_34590.
Links 2-Oxo-5-methylthiopentanoic acid and Homomethionine. 2-Oxo-5-methylthiopentanoic acid + L-Amino acid <=> Homomethionine + 2-Oxo acid (R08622, EC 2.6.1.-). Catalysed by branched-chain amino acid aminotransferase: ilvE.
2-(3'-Methylthio)propylmalic acid <=> 3-(3'-Methylthio)propylmalic acid (R08624, EC 4.2.1.170). Catalysed by 3-isopropylmalate/(R)-2-methylmalate dehydratase large subunit: GCM10025867_34590.
Links 2-Oxo-6-methylthiohexanoic acid and Dihomomethionine. 2-Oxo-6-methylthiohexanoic acid + L-Amino acid <=> Dihomomethionine + 2-Oxo acid (R08626, EC 2.6.1.-). Catalysed by branched-chain amino acid aminotransferase: ilvE.
2-(4'-Methylthio)butylmalic acid <=> 3-(4'-Methylthio)butylmalic acid (R08628, EC 4.2.1.170). Catalysed by 3-isopropylmalate/(R)-2-methylmalate dehydratase large subunit: GCM10025867_34590.
2-(5'-Methylthio)pentylmalic acid <=> 3-(5'-Methylthio)pentylmalic acid (R08634, EC 4.2.1.170). Catalysed by 3-isopropylmalate/(R)-2-methylmalate dehydratase large subunit: GCM10025867_34590.
2-(6'-Methylthio)hexylmalic acid <=> 3-(6'-Methylthio)hexylmalic acid (R08641, EC 4.2.1.170). Catalysed by 3-isopropylmalate/(R)-2-methylmalate dehydratase large subunit: GCM10025867_34590.
2-(7'-Methylthio)heptylmalic acid <=> 3-(7'-Methylthio)heptylmalic acid (R08645, EC 4.2.1.170). Catalysed by 3-isopropylmalate/(R)-2-methylmalate dehydratase large subunit: GCM10025867_34590.

This pathway is 2-Oxocarboxylic acid metabolism - Frondihabitans sucicola.
KEGG pathway fsb01210
Class: Pathway map

2-Oxocarboxylic acids, also called 2-oxo acids and alpha-keto acids, are the most elementary set of metabolites that includes pyruvate (2-oxopropanoate), 2-oxobutanoate, oxaloacetate (2-oxosuccinate) and 2-oxoglutarate. This diagram illustrates the architecture of chain extension and modification reaction modules for 2-oxocarboxylic acids. The chain extension module RM001 is a tricarboxylic pathway where acetyl-CoA derived carbon is used to extend the chain length by one. The chain modification modules RM002 (including RM032) and RM033, together with a reductive amination step (RC00006 or RC00036), generate basic and branched-chain amino acids, respectively. The modification module RM030 is used in the biosynthesis of glucosinolates, a class of plant secondary metabolites, for conversion to oxime followed by addition of thio-glucose moiety. Furthermore, the chain extension from 2-oxoadipate to 2-oxosuberate is followed by coenzyme B biosynthesis in methonogenic archaea.

Modules complete in this genome:
Valine/isoleucine biosynthesis, pyruvate => valine / 2-oxobutanoate => isoleucine (M00019)
Citrate cycle, first carbon oxidation, oxaloacetate => 2-oxoglutarate (M00010)
Leucine biosynthesis, 2-oxoisovalerate => 2-oxoisocaproate (M00432)
Pyruvate oxidation, pyruvate => acetyl-CoA (M00307)
